A KEGG organism pathway
Organism: Candidatus Pelagibacter sp. IMCC9063 (Prokaryotes > Bacteria > Alphaproteobacteria > Pelagibacter) (part 3 of 5)
Genes are placed on KEGG's reference pathway by orthology. The organism may not use every step.

## Reaction sequence 32
5. New starting compound: D-Ribulose 5-phosphate <=> L-3,4-Dihydroxybutan-2-one 4-phosphate. D-Ribulose 5-phosphate <=> L-3,4-Dihydroxybutan-2-one 4-phosphate + Formate (R07281, EC 4.1.99.12). Catalysed by 3,4-dihydroxy 2-butanone 4-phosphate synthase / GTP cyclohydrolase II: SAR11G3_01154.
6. 5-Amino-6-(1-D-ribitylamino)uracil + L-3,4-Dihydroxybutan-2-one 4-phosphate <=> 6,7-Dimethyl-8-(D-ribityl)lumazine. 5-Amino-6-(1-D-ribitylamino)uracil + L-3,4-Dihydroxybutan-2-one 4-phosphate <=> 6,7-Dimethyl-8-(D-ribityl)lumazine + 2 H2O + Orthophosphate (R04457, EC 2.5.1.78). Catalysed by 6,7-dimethyl-8-ribityllumazine synthase: SAR11G3_01153.
7. 6,7-Dimethyl-8-(D-ribityl)lumazine <=> Riboflavin. 2 6,7-Dimethyl-8-(D-ribityl)lumazine <=> Riboflavin + 5-Amino-6-(1-D-ribitylamino)uracil (R00066, EC 2.5.1.9). Catalysed by riboflavin synthase: SAR11G3_01155.
8. Riboflavin <=> FMN. ATP + Riboflavin <=> ADP + FMN (R00549, EC 2.7.1.26). Catalysed by riboflavin kinase / FMN adenylyltransferase: SAR11G3_00646.
9. FMN <=> FAD. ATP + FMN <=> Diphosphate + FAD (R00161, EC 2.7.7.2). Catalysed by riboflavin kinase / FMN adenylyltransferase: SAR11G3_00646.

## Reaction sequence 33 (genes listed for only part of it)
1. D-Glyceraldehyde 3-phosphate + Pyruvate <=> 1-Deoxy-D-xylulose 5-phosphate. Pyruvate + D-Glyceraldehyde 3-phosphate <=> 1-Deoxy-D-xylulose 5-phosphate + CO2 (R05636, EC 2.2.1.7). Catalysed by 1-deoxy-D-xylulose-5-phosphate synthase: SAR11G3_01402.
2. 1-Deoxy-D-xylulose 5-phosphate <=> 2-C-Methyl-D-erythritol 4-phosphate. 2-C-Methyl-D-erythritol 4-phosphate + NADP+ <=> 1-Deoxy-D-xylulose 5-phosphate + NADPH + H+ (R05688, EC 1.1.1.267). Catalysed by 1-deoxy-D-xylulose-5-phosphate reductoisomerase: SAR11G3_01038.
3. 2-C-Methyl-D-erythritol 4-phosphate <=> 4-(Cytidine 5'-diphospho)-2-C-methyl-D-erythritol. 2-C-Methyl-D-erythritol 4-phosphate + CTP <=> 4-(Cytidine 5'-diphospho)-2-C-methyl-D-erythritol + Diphosphate (R05633, EC 2.7.7.60). Catalysed by 2-C-methyl-D-erythritol 4-phosphate cytidylyltransferase / 2-C-methyl-D-erythritol 2,4-cyclodiphosphate synthase: SAR11G3_01069.
4. 4-(Cytidine 5'-diphospho)-2-C-methyl-D-erythritol <=> 2-Phospho-4-(cytidine 5'-diphospho)-2-C-methyl-D-erythritol. 4-(Cytidine 5'-diphospho)-2-C-methyl-D-erythritol + ATP <=> 2-Phospho-4-(cytidine 5'-diphospho)-2-C-methyl-D-erythritol + ADP (R05634, EC 2.7.1.148). Catalysed by 4-diphosphocytidyl-2-C-methyl-D-erythritol kinase: SAR11G3_00709.
5. 2-Phospho-4-(cytidine 5'-diphospho)-2-C-methyl-D-erythritol <=> 2-C-Methyl-D-erythritol 2,4-cyclodiphosphate. 2-Phospho-4-(cytidine 5'-diphospho)-2-C-methyl-D-erythritol <=> 2-C-Methyl-D-erythritol 2,4-cyclodiphosphate + CMP (R05637, EC 4.6.1.12). Catalysed by 2-C-methyl-D-erythritol 4-phosphate cytidylyltransferase / 2-C-methyl-D-erythritol 2,4-cyclodiphosphate synthase: SAR11G3_01069.
6. 2-C-Methyl-D-erythritol 2,4-cyclodiphosphate <=> 1-Hydroxy-2-methyl-2-butenyl 4-diphosphate. 2-C-Methyl-D-erythritol 2,4-cyclodiphosphate + 2 Reduced ferredoxin <=> 1-Hydroxy-2-methyl-2-butenyl 4-diphosphate + H2O + 2 Oxidized ferredoxin (R08689, EC 1.17.7.1). Catalysed by (E)-4-hydroxy-3-methylbut-2-enyl-diphosphate synthase: SAR11G3_00143. Alternatively: 1-Hydroxy-2-methyl-2-butenyl 4-diphosphate + H2O + Oxidized flavodoxin <=> 2-C-Methyl-D-erythritol 2,4-cyclodiphosphate + Reduced flavodoxin (R10859, EC 1.17.7.3). Catalysed by (E)-4-hydroxy-3-methylbut-2-enyl-diphosphate synthase: SAR11G3_00143.
7. 1-Hydroxy-2-methyl-2-butenyl 4-diphosphate <=> Isopentenyl diphosphate. 1-Hydroxy-2-methyl-2-butenyl 4-diphosphate + 2 Reduced ferredoxin + 2 H+ <=> Isopentenyl diphosphate + 2 Oxidized ferredoxin + H2O (R05884, EC 1.17.7.4). Catalysed by 4-hydroxy-3-methylbut-2-en-1-yl diphosphate reductase: SAR11G3_00687.
8. Isopentenyl diphosphate <=> Dimethylallyl diphosphate. Reaction R01123. No gene is listed for this step.

## Reaction sequence 34 (genes listed for only part of it)
1. D-Ribulose 1,5-bisphosphate <=> 2-Phosphoglycolate + 3-Phospho-D-glycerate. Reaction R03140. No gene is listed for this step.
2. 2-Phosphoglycolate <=> Glycolate. 2-Phosphoglycolate + H2O <=> Glycolate + Orthophosphate (R01334, EC 3.1.3.18). Catalysed by phosphoglycolate phosphatase: SAR11G3_00187, SAR11G3_01275.
3. Glycolate + Oxygen <=> Glyoxylate + Hydrogen peroxide (R00475, EC 1.1.3.15). Catalysed by glycolate dehydrogenase FAD-linked subunit: SAR11G3_00450; glycolate dehydrogenase FAD-binding subunit: SAR11G3_00451; glycolate dehydrogenase iron-sulfur subunit: SAR11G3_00452.
4. Hydrogen peroxide => Oxygen. Reaction R00009. No gene is listed for this step.
5. From the product of step 3: Glyoxylate + L-Glutamate <=> 2-Oxoglutarate + Glycine. Glycine + 2-Oxoglutarate <=> Glyoxylate + L-Glutamate (R00372, EC 2.6.1.44). Catalysed by alanine-glyoxylate transaminase / serine-glyoxylate transaminase / serine-pyruvate transaminase: SAR11G3_01299.
Alternative to step 5: Glyoxylate <=> Glycine. L-Alanine + Glyoxylate <=> Pyruvate + Glycine (R00369, EC 2.6.1.44). Catalysed by alanine-glyoxylate transaminase / serine-glyoxylate transaminase / serine-pyruvate transaminase: SAR11G3_01299.
6. Glycine <=> L-Serine. 5,10-Methylenetetrahydrofolate + Glycine + H2O <=> Tetrahydrofolate + L-Serine (R00945, EC 2.1.2.1). Catalysed by glycine hydroxymethyltransferase: SAR11G3_01158.
7. L-Serine + Glyoxylate <=> Hydroxypyruvate + Glycine (R00588, EC 2.6.1.45). Catalysed by alanine-glyoxylate transaminase / serine-glyoxylate transaminase / serine-pyruvate transaminase: SAR11G3_01299.
8. Hydroxypyruvate <=> D-Glycerate. Reaction R01388 or R01392. No gene is listed for this step.
9. D-Glycerate <=> 3-Phospho-D-glycerate. ATP + D-Glycerate <=> ADP + 3-Phospho-D-glycerate (R01514, EC 2.7.1.31). Catalysed by D-glycerate 3-kinase: SAR11G3_00267.
10. From the product of step 7: Glycine <=> Ammonia. Reaction R01221 (SAR11G3_00988, SAR11G3_00482, SAR11G3_00986, SAR11G3_00987), as in step 4 of reaction sequence 18.

## Reaction sequence 35 (genes listed for only part of it)
1. Malonyl-[acyl-carrier protein] <=> Malonyl-[acp] methyl ester. Reaction R09543. No gene is listed for this step.
2. Malonyl-[acp] methyl ester <=> 3-Ketoglutaryl-[acp] methyl ester. Malonyl-[acp] methyl ester + Malonyl-[acyl-carrier protein] <=> 3-Ketoglutaryl-[acp] methyl ester + CO2 + Acyl-carrier protein (R10115, EC 2.3.1.41). Catalysed by 3-oxoacyl-[acyl-carrier-protein] synthase I: SAR11G3_00334.
3. 3-Ketoglutaryl-[acp] methyl ester <=> 3-Hydroxyglutaryl-[acp] methyl ester. 3-Ketoglutaryl-[acp] methyl ester + NADPH + H+ <=> 3-Hydroxyglutaryl-[acp] methyl ester + NADP+ (R10116, EC 1.1.1.100). Catalysed by 3-oxoacyl-[acyl-carrier protein] reductase: SAR11G3_00815, SAR11G3_00825, SAR11G3_00933.
4. 3-Hydroxyglutaryl-[acp] methyl ester <=> Enoylglutaryl-[acp] methyl ester. 3-Hydroxyglutaryl-[acp] methyl ester <=> Enoylglutaryl-[acp] methyl ester + H2O (R10117, EC 4.2.1.59). Catalysed by 3-hydroxyacyl-[acyl-carrier-protein] dehydratase: SAR11G3_01042.
5. Enoylglutaryl-[acp] methyl ester <=> Glutaryl-[acp] methyl ester. Enoylglutaryl-[acp] methyl ester + NADPH + H+ <=> Glutaryl-[acp] methyl ester + NADP+ (R10118, EC 1.3.1.10). Catalysed by enoyl-[acyl-carrier protein] reductase I: SAR11G3_00335.
6. Glutaryl-[acp] methyl ester <=> 3-Ketopimeloyl-[acp] methyl ester. Glutaryl-[acp] methyl ester + Malonyl-[acyl-carrier protein] <=> 3-Ketopimeloyl-[acp] methyl ester + CO2 + Acyl-carrier protein (R10119, EC 2.3.1.41). Catalysed by 3-oxoacyl-[acyl-carrier-protein] synthase I: SAR11G3_00334.
7. 3-Ketopimeloyl-[acp] methyl ester <=> 3-Hydroxypimeloyl-[acp] methyl ester. 3-Ketopimeloyl-[acp] methyl ester + NADPH + H+ <=> 3-Hydroxypimeloyl-[acp] methyl ester + NADP+ (R10120, EC 1.1.1.100). Catalysed by 3-oxoacyl-[acyl-carrier protein] reductase: SAR11G3_00815, SAR11G3_00825, SAR11G3_00933.
8. 3-Hydroxypimeloyl-[acp] methyl ester <=> Enoylpimeloyl-[acp] methyl ester. 3-Hydroxypimeloyl-[acp] methyl ester <=> Enoylpimeloyl-[acp] methyl ester + H2O (R10121, EC 4.2.1.59). Catalysed by 3-hydroxyacyl-[acyl-carrier-protein] dehydratase: SAR11G3_01042.
9. Enoylpimeloyl-[acp] methyl ester <=> Pimeloyl-[acyl-carrier protein] methyl ester. Enoylpimeloyl-[acp] methyl ester + NADPH + H+ <=> Pimeloyl-[acyl-carrier protein] methyl ester + NADP+ (R10122, EC 1.3.1.10). Catalysed by enoyl-[acyl-carrier protein] reductase I: SAR11G3_00335.
10. Pimeloyl-[acyl-carrier protein] methyl ester <=> Pimeloyl-[acyl-carrier protein]. Reaction R09725. No gene is listed for this step.

## Reaction sequence 36 (genes listed for only part of it)
1. Oxaloacetate <=> Phosphoenolpyruvate. Reaction R00431 or R00726 or R00341. No gene is listed for this step.
2. Phosphoenolpyruvate <=> 2-Phospho-D-glycerate. 2-Phospho-D-glycerate <=> Phosphoenolpyruvate + H2O (R00658, EC 4.2.1.11). Catalysed by enolase 1/2/3: SAR11G3_01062.
3. 2-Phospho-D-glycerate <=> 3-Phospho-D-glycerate (R01518, EC 5.4.2.11). Catalysed by 2,3-bisphosphoglycerate-dependent phosphoglycerate mutase: SAR11G3_00302.
4. 3-Phospho-D-glycerate <=> 3-Phospho-D-glyceroyl phosphate. Reaction R01512 (SAR11G3_01432), as in step 2 of reaction sequence 28.
5. 3-Phospho-D-glyceroyl phosphate <=> D-Glyceraldehyde 3-phosphate. Reaction R01061 (SAR11G3_01431), as in step 3 of reaction sequence 28.
6. D-Glyceraldehyde 3-phosphate <=> Glycerone phosphate. Reaction R01015 (SAR11G3_01058), as in step 4 of reaction sequence 28.
7. Glycerone phosphate + D-Glyceraldehyde 3-phosphate <=> D-Fructose 1,6-bisphosphate. Reaction R01068 (SAR11G3_01433), as in step 5 of reaction sequence 28.
8. D-Fructose 1,6-bisphosphate <=> D-Fructose 6-phosphate. Reaction R00762 (SAR11G3_01122), as in step 6 of reaction sequence 28.

## Reaction sequence 37 (genes listed for only part of it)
1. beta-D-Glucose 6-phosphate <=> D-Glucono-1,5-lactone 6-phosphate. Reaction R02736 or R10907. No gene is listed for this step.
2. D-Glucono-1,5-lactone 6-phosphate <=> 6-Phospho-D-gluconate. Reaction R02035. No gene is listed for this step.
3. 6-Phospho-D-gluconate <=> D-Ribulose 5-phosphate. Reaction R01528 or R10221. No gene is listed for this step.
4. D-Ribulose 5-phosphate <=> D-Xylulose 5-phosphate. Reaction R01529 (SAR11G3_00383), as in step 4 of reaction sequence 14.
5. From the product of step 3: D-Ribulose 5-phosphate <=> D-Ribose 5-phosphate. Reaction R01056 (SAR11G3_01159), as in step 5 of reaction sequence 14.
6. D-Ribose 5-phosphate + D-Xylulose 5-phosphate <=> Sedoheptulose 7-phosphate + D-Glyceraldehyde 3-phosphate. Reaction R01641 (SAR11G3_01430), as in step 3 of reaction sequence 14.
7. Sedoheptulose 7-phosphate + D-Glyceraldehyde 3-phosphate <=> D-Erythrose 4-phosphate + D-Fructose 6-phosphate. Reaction R08575 (SAR11G3_00483), as in step 2 of reaction sequence 14.
8. D-Erythrose 4-phosphate + D-Xylulose 5-phosphate <=> D-Fructose 6-phosphate + D-Glyceraldehyde 3-phosphate. Reaction R01067 (SAR11G3_01430), as in step 1 of reaction sequence 14.
9. D-Fructose 6-phosphate <=> alpha-D-Glucose 6-phosphate. alpha-D-Glucose 6-phosphate <=> D-Fructose 6-phosphate (R13199, EC 5.3.1.9). Catalysed by glucose-6-phosphate isomerase: SAR11G3_00650.
10. alpha-D-Glucose 6-phosphate <=> beta-D-Glucose 6-phosphate (R02739, EC 5.3.1.9). Catalysed by glucose-6-phosphate isomerase: SAR11G3_00650.

## Reaction sequence 38 (genes listed for only part of it)
1. L-Glutamate <=> L-Glutamyl-tRNA(Glu). tRNA(Glu) + L-Glutamate + ATP <=> L-Glutamyl-tRNA(Glu) + Diphosphate + AMP (R05578, EC 6.1.1.17). Catalysed by glutamyl-tRNA synthetase: SAR11G3_01048.
2. L-Glutamyl-tRNA(Glu) <=> (S)-4-Amino-5-oxopentanoate. Reaction R04109. No gene is listed for this step.
3. (S)-4-Amino-5-oxopentanoate <=> 5-Aminolevulinate. Reaction R02272. No gene is listed for this step.
4. 5-Aminolevulinate <=> Porphobilinogen. Reaction R00036. No gene is listed for this step.
5. Porphobilinogen <=> Hydroxymethylbilane. 4 Porphobilinogen + H2O <=> Hydroxymethylbilane + 4 Ammonia (R00084, EC 2.5.1.61). Catalysed by hydroxymethylbilane synthase: SAR11G3_00373.
6. Hydroxymethylbilane <=> Uroporphyrinogen III. Hydroxymethylbilane <=> Uroporphyrinogen III + H2O (R03165, EC 4.2.1.75). Catalysed by uroporphyrinogen-III synthase: SAR11G3_00372.
7. Uroporphyrinogen III <=> Coproporphyrinogen III. Uroporphyrinogen III <=> Coproporphyrinogen III + 4 CO2 (R03197, EC 4.1.1.37). Catalysed by uroporphyrinogen decarboxylase: SAR11G3_00394.
8. Coproporphyrinogen III <=> Protoporphyrinogen IX. Coproporphyrinogen III + Oxygen <=> Protoporphyrinogen IX + 2 CO2 + 2 H2O (R03220, EC 1.3.3.3). Catalysed by coproporphyrinogen III oxidase: SAR11G3_00712.
9. Protoporphyrinogen IX <=> Protoporphyrin. Protoporphyrinogen IX + 3 Acceptor <=> Protoporphyrin + 3 Reduced acceptor (R12605, EC 1.3.99.-). Catalysed by protoporphyrinogen IX oxidase: SAR11G3_00391.
10. Protoporphyrin <=> Heme. Protoporphyrin + Fe2+ <=> Heme + 2 H+ (R00310, EC 4.98.1.1). Catalysed by protoporphyrin/coproporphyrin ferrochelatase: SAR11G3_00392.

## Reaction sequence 39
1. Chorismate <=> Anthranilate. Chorismate + Ammonia <=> Anthranilate + Pyruvate + H2O (R00985, EC 4.1.3.27). Catalysed by anthranilate synthase component I: SAR11G3_01055. Alternatively: Chorismate + L-Glutamine <=> Anthranilate + Pyruvate + L-Glutamate (R00986, EC 4.1.3.27). Catalysed by anthranilate synthase component I: SAR11G3_01055.
2. Anthranilate <=> N-(5-Phospho-D-ribosyl)anthranilate. N-(5-Phospho-D-ribosyl)anthranilate + Diphosphate <=> Anthranilate + 5-Phospho-alpha-D-ribose 1-diphosphate (R01073, EC 2.4.2.18). Catalysed by anthranilate phosphoribosyltransferase: SAR11G3_01052.
3. N-(5-Phospho-D-ribosyl)anthranilate <=> 1-(2-Carboxyphenylamino)-1-deoxy-D-ribulose 5-phosphate (R03509, EC 5.3.1.24). Catalysed by phosphoribosylanthranilate isomerase: SAR11G3_00589.
4. 1-(2-Carboxyphenylamino)-1-deoxy-D-ribulose 5-phosphate <=> Indoleglycerol phosphate. 1-(2-Carboxyphenylamino)-1-deoxy-D-ribulose 5-phosphate <=> Indoleglycerol phosphate + CO2 + H2O (R03508, EC 4.1.1.48). Catalysed by indole-3-glycerol phosphate synthase: SAR11G3_01050, SAR11G3_01051.
5. Indoleglycerol phosphate <=> L-Tryptophan. L-Serine + Indoleglycerol phosphate <=> L-Tryptophan + D-Glyceraldehyde 3-phosphate + H2O (R02722, EC 4.2.1.20). Catalysed by tryptophan synthase alpha chain: SAR11G3_00586; tryptophan synthase beta chain: SAR11G3_00588.

## Reaction sequence 40
1. L-Glutamine <=> Carbamoyl phosphate. 2 ATP + L-Glutamine + HCO3- + H2O <=> 2 ADP + Orthophosphate + L-Glutamate + Carbamoyl phosphate (R00575, EC 6.3.5.5). Catalysed by carbamoyl-phosphate synthase large subunit: SAR11G3_00739; carbamoyl-phosphate synthase small subunit: SAR11G3_00740.
2. Carbamoyl phosphate <=> N-Carbamoyl-L-aspartate. Carbamoyl phosphate + L-Aspartate <=> Orthophosphate + N-Carbamoyl-L-aspartate (R01397, EC 2.1.3.2). Catalysed by aspartate carbamoyltransferase catalytic subunit: SAR11G3_01186.
3. N-Carbamoyl-L-aspartate <=> (S)-Dihydroorotate. (S)-Dihydroorotate + H2O <=> N-Carbamoyl-L-aspartate (R01993, EC 3.5.2.3). Catalysed by dihydroorotase: SAR11G3_01187, SAR11G3_01313.
4. (S)-Dihydroorotate <=> Orotate. (S)-Dihydroorotate + Quinone <=> Orotate + Hydroquinone (R01868, EC 1.3.5.2). Catalysed by dihydroorotate dehydrogenase: SAR11G3_00165.
5. Orotate + 5-Phospho-alpha-D-ribose 1-diphosphate <=> Orotidine 5'-phosphate. Orotidine 5'-phosphate + Diphosphate <=> Orotate + 5-Phospho-alpha-D-ribose 1-diphosphate (R01870, EC 2.4.2.10). Catalysed by orotate phosphoribosyltransferase: SAR11G3_01172.
6. Orotidine 5'-phosphate <=> UMP. Orotidine 5'-phosphate <=> UMP + CO2 (R00965, EC 4.1.1.23). Catalysed by orotidine-5'-phosphate decarboxylase: SAR11G3_00590.

## Reaction sequence 41 (genes listed for only part of it)
1. Chorismate <=> 4-Hydroxybenzoate. Reaction R01302. No gene is listed for this step.
2. 4-Hydroxybenzoate + all-trans-Polyprenyl diphosphate <=> 4-Hydroxy-3-polyprenylbenzoate. all-trans-Polyprenyl diphosphate + 4-Hydroxybenzoate <=> 4-Hydroxy-3-polyprenylbenzoate + Diphosphate (R05000, EC 2.5.1.39). Catalysed by 4-hydroxybenzoate polyprenyltransferase: SAR11G3_00664.
3. 4-Hydroxy-3-polyprenylbenzoate <=> 2-Polyprenylphenol. Reaction R04985. No gene is listed for this step.
4. 2-Polyprenylphenol <=> 2-Polyprenyl-6-hydroxyphenol. Reaction R08768. No gene is listed for this step.
5. 2-Polyprenyl-6-hydroxyphenol <=> 2-Polyprenyl-6-methoxyphenol. 2-Polyprenyl-6-hydroxyphenol + S-Adenosyl-L-methionine <=> 2-Polyprenyl-6-methoxyphenol + S-Adenosyl-L-homocysteine (R08769, EC 2.1.1.222). Catalysed by 2-polyprenyl-6-hydroxyphenyl methylase / 3-demethylubiquinone-9 3-methyltransferase: SAR11G3_00145.
6. 2-Polyprenyl-6-methoxyphenol <=> 2-Methoxy-6-all-trans-polyprenyl-1,4-benzoquinol. 2-Polyprenyl-6-methoxyphenol + Oxygen <=> 2-Methoxy-6-all-trans-polyprenyl-1,4-benzoquinol + H2O (R12658, EC 1.14.13.-). Catalysed by 2-octaprenyl-6-methoxyphenol hydroxylase: SAR11G3_00416.
7. 2-Methoxy-6-all-trans-polyprenyl-1,4-benzoquinol <=> 5-Methoxy-2-methyl-3-(all-trans-polyprenyl)benzene-1,4-diol. S-Adenosyl-L-methionine + 2-Methoxy-6-all-trans-polyprenyl-1,4-benzoquinol <=> S-Adenosyl-L-homocysteine + 5-Methoxy-2-methyl-3-(all-trans-polyprenyl)benzene-1,4-diol (R09737, EC 2.1.1.201). Catalysed by demethylmenaquinone methyltransferase / 2-methoxy-6-polyprenyl-1,4-benzoquinol methylase: SAR11G3_00326.
8. 5-Methoxy-2-methyl-3-(all-trans-polyprenyl)benzene-1,4-diol <=> 3-Demethylubiquinol. 5-Methoxy-2-methyl-3-(all-trans-polyprenyl)benzene-1,4-diol + Reduced acceptor + Oxygen <=> 3-Demethylubiquinol + Acceptor + H2O (R12067, EC 1.14.99.60). Catalysed by 3-demethoxyubiquinol 3-hydroxylase: SAR11G3_00515.
9. 3-Demethylubiquinol <=> Ubiquinol. S-Adenosyl-L-methionine + 3-Demethylubiquinol <=> S-Adenosyl-L-homocysteine + Ubiquinol (R12657, EC 2.1.1.64). Catalysed by 2-polyprenyl-6-hydroxyphenyl methylase / 3-demethylubiquinone-9 3-methyltransferase: SAR11G3_00145.

## Reaction sequence 42 (genes listed for only part of it)
1. Phosphoenolpyruvate + D-Erythrose 4-phosphate <=> 2-Dehydro-3-deoxy-D-arabino-heptonate 7-phosphate. Phosphoenolpyruvate + D-Erythrose 4-phosphate + H2O <=> 2-Dehydro-3-deoxy-D-arabino-heptonate 7-phosphate + Orthophosphate (R01826, EC 2.5.1.54). Catalysed by 3-deoxy-7-phosphoheptulonate synthase: SAR11G3_01269.
2. 2-Dehydro-3-deoxy-D-arabino-heptonate 7-phosphate <=> 3-Dehydroquinate. 2-Dehydro-3-deoxy-D-arabino-heptonate 7-phosphate <=> 3-Dehydroquinate + Orthophosphate (R03083, EC 4.2.3.4). Catalysed by shikimate kinase / 3-dehydroquinate synthase: SAR11G3_00155.
3. 3-Dehydroquinate <=> 3-Dehydroshikimate. 3-Dehydroquinate <=> 3-Dehydroshikimate + H2O (R03084, EC 4.2.1.10). Catalysed by 3-dehydroquinate dehydratase II: SAR11G3_00956.
4. 3-Dehydroshikimate <=> Shikimate. Reaction R02413. No gene is listed for this step.
5. Shikimate <=> Shikimate 3-phosphate. ATP + Shikimate <=> ADP + Shikimate 3-phosphate (R02412, EC 2.7.1.71). Catalysed by shikimate kinase / 3-dehydroquinate synthase: SAR11G3_00155.
6. Shikimate 3-phosphate <=> 5-O-(1-Carboxyvinyl)-3-phosphoshikimate. Reaction R03460. No gene is listed for this step.
7. 5-O-(1-Carboxyvinyl)-3-phosphoshikimate <=> Chorismate. 5-O-(1-Carboxyvinyl)-3-phosphoshikimate <=> Chorismate + Orthophosphate (R01714, EC 4.2.3.5). Catalysed by chorismate synthase: SAR11G3_01389.

## Reaction sequence 43 (genes listed for only part of it)
1. D-Erythrose 4-phosphate <=> 4-Phospho-D-erythronate. Reaction R01825. No gene is listed for this step.
2. 4-Phospho-D-erythronate <=> 2-Oxo-3-hydroxy-4-phosphobutanoate. Reaction R04210. No gene is listed for this step.
3. 2-Oxo-3-hydroxy-4-phosphobutanoate <=> O-Phospho-4-hydroxy-L-threonine. O-Phospho-4-hydroxy-L-threonine + 2-Oxoglutarate <=> 2-Oxo-3-hydroxy-4-phosphobutanoate + L-Glutamate (R05085, EC 2.6.1.52). Catalysed by phosphoserine aminotransferase: SAR11G3_00846.
4. O-Phospho-4-hydroxy-L-threonine <=> 2-Amino-3-oxo-4-phosphonooxybutyrate. O-Phospho-4-hydroxy-L-threonine + NAD+ <=> 2-Amino-3-oxo-4-phosphonooxybutyrate + NADH + H+ (R05681, EC 1.1.1.262). Catalysed by 4-hydroxythreonine-4-phosphate dehydrogenase: SAR11G3_00243, SAR11G3_00937.
5. 2-Amino-3-oxo-4-phosphonooxybutyrate <=> 3-Amino-2-oxopropyl phosphate. 2-Amino-3-oxo-4-phosphonooxybutyrate <=> 3-Amino-2-oxopropyl phosphate + CO2 (R07406, EC 1.1.1.262). Catalysed by 4-hydroxythreonine-4-phosphate dehydrogenase: SAR11G3_00243, SAR11G3_00937.
6. 3-Amino-2-oxopropyl phosphate <=> Pyridoxine phosphate. 3-Amino-2-oxopropyl phosphate + 1-Deoxy-D-xylulose 5-phosphate <=> Pyridoxine phosphate + Orthophosphate + 2 H2O (R05838, EC 2.6.99.2). Catalysed by pyridoxine 5-phosphate synthase: SAR11G3_01171.
7. Pyridoxine phosphate <=> Pyridoxal phosphate. Pyridoxine phosphate + Oxygen <=> Hydrogen peroxide + Pyridoxal phosphate (R00278, EC 1.4.3.5). Catalysed by pyridoxamine 5'-phosphate oxidase: SAR11G3_01388.

## Reaction sequence 44 (genes listed for only part of it)
1. UMP <=> UDP. Reaction R00158. No gene is listed for this step.
2. UDP <=> UTP. ATP + UDP <=> ADP + UTP (R00156, EC 2.7.4.6). Catalysed by nucleoside-diphosphate kinase: SAR11G3_00943.
3. UTP <=> CTP. ATP + UTP + Ammonia <=> ADP + Orthophosphate + CTP (R00571, EC 6.3.4.2). Catalysed by CTP synthase: SAR11G3_01060. Alternatively: ATP + UTP + L-Glutamine + H2O <=> ADP + Orthophosphate + CTP + L-Glutamate (R00573, EC 6.3.4.2). Catalysed by CTP synthase: SAR11G3_01060.
4. CTP <=> CDP. ATP + CDP <=> ADP + CTP (R00570, EC 2.7.4.6). Catalysed by nucleoside-diphosphate kinase: SAR11G3_00943.

## Reaction sequence 45 (genes listed for only part of it)
1. D-Ribulose 5-phosphate <=> D-Arabinose 5-phosphate. D-Arabinose 5-phosphate <=> D-Ribulose 5-phosphate (R01530, EC 5.3.1.13). Catalysed by arabinose-5-phosphate isomerase: SAR11G3_00598.
2. D-Arabinose 5-phosphate <=> 3-Deoxy-D-manno-octulosonate 8-phosphate. 3-Deoxy-D-manno-octulosonate 8-phosphate + Orthophosphate <=> Phosphoenolpyruvate + D-Arabinose 5-phosphate + H2O (R03254, EC 2.5.1.55). Catalysed by 2-dehydro-3-deoxyphosphooctonate aldolase (KDO 8-P synthase): SAR11G3_01061.
3. 3-Deoxy-D-manno-octulosonate 8-phosphate <=> 3-Deoxy-D-manno-octulosonate. Reaction R03350. No gene is listed for this step.
4. 3-Deoxy-D-manno-octulosonate <=> CMP-3-deoxy-D-manno-octulosonate. CTP + 3-Deoxy-D-manno-octulosonate <=> Diphosphate + CMP-3-deoxy-D-manno-octulosonate (R03351, EC 2.7.7.38). Catalysed by 3-deoxy-manno-octulosonate cytidylyltransferase (CMP-KDO synthetase): SAR11G3_00084, SAR11G3_00534.

## Reaction sequence 46 (genes listed for only part of it)
1. Tetrahydrofolate <=> 5,10-Methylenetetrahydrofolate. Reaction R00945 (SAR11G3_01158), as in step 6 of reaction sequence 34.
2. 5,10-Methylenetetrahydrofolate <=> 5,10-Methenyltetrahydrofolate. 5,10-Methylenetetrahydrofolate + NADP+ <=> 5,10-Methenyltetrahydrofolate + NADPH (R01220, EC 1.5.1.5). Catalysed by methylenetetrahydrofolate dehydrogenase (NADP+) / methenyltetrahydrofolate cyclohydrolase: SAR11G3_00370.
3. 5,10-Methenyltetrahydrofolate <=> 10-Formyltetrahydrofolate. 5,10-Methenyltetrahydrofolate + H2O <=> 10-Formyltetrahydrofolate + H+ (R01655, EC 3.5.4.9). Catalysed by methylenetetrahydrofolate dehydrogenase (NADP+) / methenyltetrahydrofolate cyclohydrolase: SAR11G3_00370.
4. 10-Formyltetrahydrofolate <=> Tetrahydrofolate. Reaction R00943. No gene is listed for this step.

## Reaction sequence 47 (genes listed for only part of it)
1. L-Valine <=> 3-Methyl-2-oxobutanoic acid. Reaction R01214 (SAR11G3_00727), as in step 5 of reaction sequence 3.
2. 3-Methyl-2-oxobutanoic acid <=> 2-Dehydropantoate. 5,10-Methylenetetrahydrofolate + 3-Methyl-2-oxobutanoic acid + H2O <=> Tetrahydrofolate + 2-Dehydropantoate (R01226, EC 2.1.2.11). Catalysed by 3-methyl-2-oxobutanoate hydroxymethyltransferase: SAR11G3_00919.
3. 2-Dehydropantoate <=> (R)-Pantoate. Reaction R02472. No gene is listed for this step.
4. New starting compound: L-Aspartate <=> beta-Alanine. Reaction R00489. No gene is listed for this step.
5. (R)-Pantoate + beta-Alanine <=> Pantothenate. ATP + (R)-Pantoate + beta-Alanine <=> AMP + Diphosphate + Pantothenate (R02473, EC 6.3.2.1). Catalysed by pantoate--beta-alanine ligase: SAR11G3_01195.

## Reaction sequence 48 (genes listed for only part of it)
1. Pyruvate <=> (R)-2-Methylmalate. Reaction R07399. No gene is listed for this step.
2. (R)-2-Methylmalate <=> 2-Methylmaleate. (R)-2-Methylmalate <=> 2-Methylmaleate + H2O (R03896, EC 4.2.1.35). Catalysed by 3-isopropylmalate/(R)-2-methylmalate dehydratase large subunit: SAR11G3_00468; 3-isopropylmalate/(R)-2-methylmalate dehydratase small subunit: SAR11G3_00469.
3. 2-Methylmaleate <=> D-erythro-3-Methylmalate. 2-Methylmaleate + H2O <=> D-erythro-3-Methylmalate (R03898, EC 4.2.1.35). Catalysed by 3-isopropylmalate/(R)-2-methylmalate dehydratase large subunit: SAR11G3_00468; 3-isopropylmalate/(R)-2-methylmalate dehydratase small subunit: SAR11G3_00469.
4. D-erythro-3-Methylmalate <=> 2-Oxobutanoate. 2-Oxobutanoate + CO2 + NADH + H+ <=> D-erythro-3-Methylmalate + NAD+ (R00994, EC 1.1.1.85). Catalysed by 3-isopropylmalate dehydrogenase: SAR11G3_00470, SAR11G3_00809.

## Reaction sequence 49 (genes listed for only part of it)
1. Acetyl-CoA <=> Malonyl-CoA. ATP + Acetyl-CoA + HCO3- <=> ADP + Orthophosphate + Malonyl-CoA (R00742, EC 6.4.1.2). Catalysed by acetyl-CoA carboxylase, biotin carboxylase subunit: SAR11G3_00954; acetyl-CoA carboxylase carboxyl transferase subunit alpha: SAR11G3_00151; acetyl-CoA carboxylase carboxyl transferase subunit beta: SAR11G3_00585; acetyl-CoA carboxylase biotin carboxyl carrier protein: SAR11G3_00955.
2. Malonyl-CoA <=> Malonyl-[acyl-carrier protein]. Malonyl-CoA + Acyl-carrier protein <=> CoA + Malonyl-[acyl-carrier protein] (R01626, EC 2.3.1.39). Catalysed by [acyl-carrier-protein] S-malonyltransferase: SAR11G3_00932.
3. From the substrate of step 1: Acetyl-CoA <=> Acetyl-[acyl-carrier protein]. Reaction R01624. No gene is listed for this step.
4. Acetyl-[acyl-carrier protein] + Malonyl-[acyl-carrier protein] <=> Acetoacetyl-[acp]. Reaction R04355 (SAR11G3_00334), as in step 1 of reaction sequence 1.

## Reaction sequence 50 (genes listed for only part of it)
1. 5-(2-Hydroxyethyl)-4-methylthiazole <=> 4-Methyl-5-(2-phosphooxyethyl)thiazole. Reaction R04448. No gene is listed for this step.
2. New starting compound: 4-Amino-5-hydroxymethyl-2-methylpyrimidine <=> 4-Amino-2-methyl-5-(phosphooxymethyl)pyrimidine. ATP + 4-Amino-5-hydroxymethyl-2-methylpyrimidine <=> ADP + 4-Amino-2-methyl-5-(phosphooxymethyl)pyrimidine (R03471, EC 2.7.1.49). Catalysed by hydroxymethylpyrimidine/phosphomethylpyrimidine kinase: SAR11G3_01412.
3. 4-Amino-2-methyl-5-(phosphooxymethyl)pyrimidine <=> 4-Amino-5-hydroxymethyl-2-methylpyrimidine diphosphate. ATP + 4-Amino-2-methyl-5-(phosphooxymethyl)pyrimidine <=> ADP + 4-Amino-5-hydroxymethyl-2-methylpyrimidine diphosphate (R04509, EC 2.7.4.7). Catalysed by hydroxymethylpyrimidine/phosphomethylpyrimidine kinase: SAR11G3_01412.
4. 4-Amino-5-hydroxymethyl-2-methylpyrimidine diphosphate + 4-Methyl-5-(2-phosphooxyethyl)thiazole <=> Thiamin monophosphate. 4-Amino-5-hydroxymethyl-2-methylpyrimidine diphosphate + 4-Methyl-5-(2-phosphooxyethyl)thiazole <=> Diphosphate + Thiamin monophosphate (R03223, EC 2.5.1.3). Catalysed by thiamine-phosphate pyrophosphorylase: SAR11G3_00425, SAR11G3_01434.

## Reaction sequence 51 (genes listed for only part of it)
1. 1,6-Anhydro-N-acetyl-beta-muramate <=> N-Acetylmuramic acid 6-phosphate. ATP + 1,6-Anhydro-N-acetyl-beta-muramate + H2O <=> ADP + N-Acetylmuramic acid 6-phosphate (R12755, EC 2.7.1.170). Catalysed by anhydro-N-acetylmuramic acid kinase: SAR11G3_01330.
2. N-Acetylmuramic acid 6-phosphate <=> N-Acetylmuramate. Reaction R11785. No gene is listed for this step.
3. N-Acetylmuramate <=> N-Acetylmuramic acid alpha-1-phosphate. N-Acetylmuramate + ATP <=> N-Acetylmuramic acid alpha-1-phosphate + ADP (R11024, EC 2.7.1.221). Catalysed by N-acetylmuramate 1-kinase: SAR11G3_00304.
4. N-Acetylmuramic acid alpha-1-phosphate <=> UDP-N-acetylmuramate. N-Acetylmuramic acid alpha-1-phosphate + UTP <=> UDP-N-acetylmuramate + Diphosphate (R11025, EC 2.7.7.99). Catalysed by N-acetyl-alpha-D-muramate 1-phosphate uridylyltransferase: SAR11G3_00303.

## Reaction sequence 52
1. Dimethylallyl diphosphate + Isopentenyl diphosphate <=> Geranyl diphosphate. Dimethylallyl diphosphate + Isopentenyl diphosphate <=> Diphosphate + Geranyl diphosphate (R01658, EC 2.5.1.1). Catalysed by farnesyl diphosphate synthase: SAR11G3_01403.

Name of this pathway: Metabolic pathways - Candidatus Pelagibacter sp. IMCC9063
KEGG pathway pel01100
